One subsystem of Clostridium nexile DSM 1787 (cgj-tang/MAMBO_MCMC_run), a genome-scale metabolic model of [Clostridium] nexile DSM 1787: 5 reactions and 11 genes.
The model file names no subsystems; reactions are grouped by the subsystem or pathway that their identifiers have in BiGG, VMH, KEGG or MetaCyc, so a group may be only a fragment of its pathway.

1. S-adenosylhomocysteine nucleosidase reversible, EC 3.2.2.9
   S-Adenosyl-L-homocysteine + H2O <-> Adenine + S-Ribosyl-L-homocysteine  (cytosol)
   Genes: 0000000.0.peg.1814 [g54] or 0000000.0.peg.3124 [g55]

2. 5-MethyltetrahydrofolateL-homocysteine S-methyltransferase, EC 2.1.1.13
   5-Methyltetrahydrofolate + L-homocysteine <-> H+ + L-methionine + 5,6,7,8-Tetrahydrofolate  (cytosol)
   Genes: 500632.7.peg.2788 [g354]

3. Serine acetyltransferase (EC 2.3.1.30)
   Acetyl-CoA + L-serine -> O-Acetyl-L-serine + CoA  (cytosol)
   Genes: 500632.7.peg.227 [g470] or 500632.7.peg.2485 [g471] or 500632.7.peg.3038 [g472] or 500632.7.peg.454 [g473] or 500632.7.peg.79 [g82]

4. cysteine synthase (Thiosulfate), EC 2.5.1.47
   O-Acetyl-L-serine + Reduced thioredoxin + thiosulfate(2-) <-> acetate + L-cysteine + H+ + Sulfite + Oxidized thioredoxin  (cytosol)
   Genes: 500632.7.peg.147 [g147]

5. L-serine ammonia-lyase Glycine, serine and threonine metabolism EC:4.3.1.17
   L-serine -> Ammonium + pyruvate  (cytosol)
   Genes: 0000000.0.peg.2506 [g659] and 0000000.0.peg.2507 [g660]

Subsystem: Methionine and cysteine metabolism